# Pentose phosphate pathway - Shigella flexneri 2002017 (serotype Fxv)
KEGG pathway sfe00030
Organism: Shigella flexneri 2002017 (serotype Fxv) (Prokaryotes > Bacteria > Enterobacteria > Shigella)
Projected from a reference pathway through KEGG orthologs, so not all of it need apply to this organism.
Class: Metabolism > Carbohydrate metabolism

[Pentose phosphate pathway (Pentose phosphate cycle) (module M00004, complete in this genome)]
(1) beta-D-Glucose 6-phosphate => D-Glucono-1,5-lactone 6-phosphate. beta-D-Glucose 6-phosphate + NADP+ <=> D-Glucono-1,5-lactone 6-phosphate + NADPH + H+ (R02736, EC 1.1.1.363, 1.1.1.49). Catalysed by glucose-6-phosphate 1-dehydrogenase: zwf (SFxv_2085). Alternatively: beta-D-Glucose 6-phosphate + NAD+ <=> D-Glucono-1,5-lactone 6-phosphate + NADH + H+ (R10907, EC 1.1.1.363). Catalysed by glucose-6-phosphate 1-dehydrogenase: zwf.
(2) D-Glucono-1,5-lactone 6-phosphate => 6-Phospho-D-gluconate. D-Glucono-1,5-lactone 6-phosphate + H2O <=> 6-Phospho-D-gluconate (R02035, EC 3.1.1.31). Catalysed by 6-phosphogluconolactonase: pgl (SFxv_0963).
(3) 6-Phospho-D-gluconate => D-Ribulose 5-phosphate. 6-Phospho-D-gluconate + NADP+ <=> D-Ribulose 5-phosphate + CO2 + NADPH + H+ (R01528, EC 1.1.1.44). Catalysed by 6-phosphogluconate dehydrogenase: gnd (SFxv_2326). Alternatively: 6-Phospho-D-gluconate + NAD+ <=> D-Ribulose 5-phosphate + CO2 + NADH + H+ (R10221, EC 1.1.1.343). Catalysed by 6-phosphogluconate dehydrogenase: gnd.
(4) D-Ribulose 5-phosphate <=> D-Xylulose 5-phosphate (R01529, EC 5.1.3.1). Catalysed by ribulose-phosphate 3-epimerase: rpe (SFxv_3715).
(5) From the product of step 3: D-Ribulose 5-phosphate <=> D-Ribose 5-phosphate. D-Ribose 5-phosphate <=> D-Ribulose 5-phosphate (R01056, EC 5.3.1.6). Catalysed by ribose 5-phosphate isomerase A: rpiA (SFxv_3179).
(6) D-Ribose 5-phosphate + D-Xylulose 5-phosphate <=> Sedoheptulose 7-phosphate + D-Glyceraldehyde 3-phosphate. Sedoheptulose 7-phosphate + D-Glyceraldehyde 3-phosphate <=> D-Ribose 5-phosphate + D-Xylulose 5-phosphate (R01641, EC 2.2.1.1). Catalysed by transketolase: tktB (SFxv_2761), tktA (SFxv_3204).
(7) Sedoheptulose 7-phosphate + D-Glyceraldehyde 3-phosphate <=> D-Erythrose 4-phosphate + D-Fructose 6-phosphate (R08575, EC 2.2.1.2). Catalysed by transaldolase: talB (SFxv_0007), talA (SFxv_2760).
(8) D-Erythrose 4-phosphate + D-Xylulose 5-phosphate <=> D-Fructose 6-phosphate + D-Glyceraldehyde 3-phosphate. D-Fructose 6-phosphate + D-Glyceraldehyde 3-phosphate <=> D-Erythrose 4-phosphate + D-Xylulose 5-phosphate (R01067, EC 2.2.1.1). Catalysed by transketolase: tktB, tktA.
(9) D-Fructose 6-phosphate <=> alpha-D-Glucose 6-phosphate. alpha-D-Glucose 6-phosphate <=> D-Fructose 6-phosphate (R13199, EC 5.3.1.9). Catalysed by glucose-6-phosphate isomerase: pgi (SFxv_4557).
(10) alpha-D-Glucose 6-phosphate <=> beta-D-Glucose 6-phosphate (R02739, EC 5.3.1.9). Catalysed by glucose-6-phosphate isomerase: pgi.

[Entner-Doudoroff pathway, glucose-6P => glyceraldehyde-3P + pyruvate (module M00008, complete in this genome)]
(1) beta-D-Glucose 6-phosphate => D-Glucono-1,5-lactone 6-phosphate. Reaction R02736 (zwf), as in step 1 of module M00004.
(2) D-Glucono-1,5-lactone 6-phosphate => 6-Phospho-D-gluconate. Reaction R02035 (pgl), as in step 2 of module M00004.
(3) 6-Phospho-D-gluconate => 2-Dehydro-3-deoxy-6-phospho-D-gluconate. 6-Phospho-D-gluconate <=> 2-Dehydro-3-deoxy-6-phospho-D-gluconate + H2O (R02036, EC 4.2.1.12). Catalysed by phosphogluconate dehydratase: edd (SFxv_2084).
(4) 2-Dehydro-3-deoxy-6-phospho-D-gluconate <=> D-Glyceraldehyde 3-phosphate + Pyruvate (R05605, EC 4.1.2.14). Catalysed by 2-dehydro-3-deoxyphosphogluconate aldolase / (4S)-4-hydroxy-2-oxoglutarate aldolase: eda (SFxv_2083).

[Formaldehyde assimilation, ribulose monophosphate pathway (module M00345, partly present)]
(1) D-Ribulose 5-phosphate + Formaldehyde <=> D-arabino-Hex-3-ulose 6-phosphate. Reaction R05338. No gene is listed for this step.
(2) D-arabino-Hex-3-ulose 6-phosphate <=> D-Fructose 6-phosphate. Reaction R05339. No gene is listed for this step.
(3) D-Fructose 6-phosphate => D-Fructose 1,6-bisphosphate. ATP + D-Fructose 6-phosphate <=> ADP + D-Fructose 1,6-bisphosphate (R00756, EC 2.7.1.11). Catalysed by 6-phosphofructokinase 1: pfkA (SFxv_4355); 6-phosphofructokinase 2: pfkB (SFxv_1690).
(4) D-Fructose 1,6-bisphosphate <=> D-Glyceraldehyde 3-phosphate. D-Fructose 1,6-bisphosphate <=> Glycerone phosphate + D-Glyceraldehyde 3-phosphate (R01068, EC 4.1.2.13). Catalysed by fructose-bisphosphate aldolase, class II: fbaA (SFxv_3189); fructose-bisphosphate aldolase, class I: fbaB (SFxv_2388).

[Further reactions]
  D-Ribose 5-phosphate <=> 5-Phospho-alpha-D-ribose 1-diphosphate. ATP + D-Ribose 5-phosphate <=> AMP + 5-Phospho-alpha-D-ribose 1-diphosphate (R01049, EC 2.7.6.1). Catalysed by ribose-phosphate pyrophosphokinase: prs (SFxv_1382).
  2-Dehydro-3-deoxy-D-gluconate => 2-Dehydro-3-deoxy-6-phospho-D-gluconate. ATP + 2-Dehydro-3-deoxy-D-gluconate <=> ADP + 2-Dehydro-3-deoxy-6-phospho-D-gluconate (R01541, EC 2.7.1.45). Catalysed by 2-dehydro-3-deoxygluconokinase: kdgK (SFxv_3877).
  D-Fructose 1,6-bisphosphate => D-Fructose 6-phosphate. D-Fructose 1,6-bisphosphate + H2O <=> D-Fructose 6-phosphate + Orthophosphate (R00762, EC 3.1.3.11). Catalysed by fructose-1,6-bisphosphatase II: yggF (SFxv_3199), glpX (SFxv_4364); fructose-1,6-bisphosphatase I: fbp (SFxv_4643).
  alpha-D-Glucose 6-phosphate <=> beta-D-Fructose 6-phosphate (R02740, EC 5.3.1.9). Catalysed by glucose-6-phosphate isomerase: pgi.
  D-Gluconic acid => 6-Phospho-D-gluconate. ATP + D-Gluconic acid <=> ADP + 6-Phospho-D-gluconate (R01737, EC 2.7.1.12). Catalysed by gluconokinase: gntK (SFxv_3776).
  D-Gluconic acid <=> 2-Keto-D-gluconic acid. D-Gluconic acid + NADP+ <=> 2-Keto-D-gluconic acid + NADPH + H+ (R01739, EC 1.1.1.215). Catalysed by glyoxylate/hydroxypyruvate/2-ketogluconate reductase: ghrB (SFxv_3911).
  D-Ribose <=> D-Ribose 5-phosphate. ATP + D-Ribose <=> ADP + D-Ribose 5-phosphate (R01051, EC 2.7.1.15). Catalysed by ribokinase: SFxv_4180.
  alpha-D-Ribose 1-phosphate <=> D-Ribose 5-phosphate (R01057, EC 5.4.2.2, 5.4.2.7). Catalysed by phosphoglucomutase: pgm (SFxv_0667); phosphopentomutase: yhfW (SFxv_3709), deoB (SFxv_4808).
  2-Deoxy-D-ribose 1-phosphate <=> 2-Deoxy-D-ribose 5-phosphate (R02749, EC 5.4.2.7). Catalysed by phosphopentomutase: yhfW, deoB.
  2-Deoxy-D-ribose 5-phosphate <=> D-Glyceraldehyde 3-phosphate. 2-Deoxy-D-ribose 5-phosphate <=> D-Glyceraldehyde 3-phosphate + Acetaldehyde (R01066, EC 4.1.2.4). Catalysed by deoxyribose-phosphate aldolase: deoC (SFxv_4806).
  Deoxyribose <=> 2-Deoxy-D-ribose 5-phosphate. 2-Deoxy-D-ribose 5-phosphate + ADP <=> Deoxyribose + ATP (R02750, EC 2.7.1.15). Catalysed by ribokinase: SFxv_4180.
  D-Glucose => D-Glucono-1,5-lactone. D-Glucose + Ubiquinone <=> D-Glucono-1,5-lactone + Ubiquinol (R06620, EC 1.1.5.2). Catalysed by quinoprotein glucose dehydrogenase: gcd (SFxv_0127).

[Modules complete in this genome]
  Glucuronate degradation, glucuronate => pyruvate + glyceraldehyde-3P (M00061)
  Pentose phosphate pathway (Pentose phosphate cycle) (M00004)
  PRPP biosynthesis, ribose-5P => PRPP (M00005)
  Pentose phosphate pathway, oxidative phase, glucose-6P => ribulose-5P (M00006)
  Pentose phosphate pathway, non-oxidative phase, fructose-6P => ribose-5P (M00007)
  Entner-Doudoroff pathway, glucose-6P => glyceraldehyde-3P + pyruvate (M00008)
  Galacturonate degradation, bacteria, galacturonate => pyruvate + glyceraldehyde-3P (M00631)
